Path2Models BMID000000142600: Lipopolysaccharide biosynthesis
Organism: Bradyrhizobium oligotrophicum S58
17 reactions and 15 genes.
The model assigns no subsystems; reactions are grouped by the KEGG pathway of their KEGG reaction, so a group may be only a fragment of its pathway. Arrows are two-way because the pipeline did not curate directions.

1. D-glycero-beta-D-manno-heptose-7-phosphate aldose-ketose-isomerase (MNXR4759_i), EC 5.3.1.28
   sedoheptulose 7-phosphate(2-) <=> D-glycero-beta-D-manno-heptose 7-phosphate  (intracellular)
   Genes: S58_RS12185 [S58_24860] or S58_RS12350 [S58_25190] or S58_RS21445 [S58_43820]
   KEGG R05645

2. ATP:D-glycero-beta-D-manno-heptose 7-phosphate 1-phosphotransferase (MNXR2785_i), EC 2.7.1.167
   H(+) + D-glycero-beta-D-manno-heptose 1,7-bisphosphate + ADP <=> D-glycero-beta-D-manno-heptose 7-phosphate + ATP  (intracellular)
   Genes: rfaE1 [S58_24890]
   KEGG R05646

3. D-glycero-beta-D-manno-heptose 1,7-bisphosphate 7-phosphohydrolase (MNXR2786_i), EC 3.1.3.82
   D-glycero-beta-D-manno-heptose 1,7-bisphosphate + H2O <=> D-glycero-beta-D-manno-heptose 1-phosphate + phosphate  (intracellular)
   Genes: S58_RS12180 [S58_24850]
   KEGG R05647

4. ATP:D-glycero-beta-D-manno-heptose 1-phosphate adenylyltransferase (MNXR55602_i), EC 2.7.7.70
   H(+) + D-glycero-beta-D-manno-heptose 1-phosphate + ATP <=> diphosphate(3-) + ADP-D-glycero-D-manno-heptose(2-)  (intracellular)
   Genes: rfaE1 [S58_24890]
   KEGG R05644

5. ADP-D-glycero-D-manno-heptose 6-epimerase (MNXR55011_i), EC 5.1.3.20
   ADP-D-glycero-D-manno-heptose(2-) <=> ADP-L-glycero-beta-D-manno-heptose  (intracellular)
   Genes: rfaD [S58_24880]
   KEGG R05176

6. CTP:3-deoxy-D-manno-octulosonate cytidylyltransferase (MNXR3174_i), EC 2.7.7.38
   H(+) + diphosphate(3-) + CMP-3-deoxy-D-manno-octulosonate <=> CTP(3-) + 3-deoxy-D-manno-octulosonate  (intracellular)
   Genes: S58_RS32460 [S58_66280]
   KEGG R03351

7. R05146 (MNXR37169_i), EC 2.3.1.-
   (KDO)2-(lauroyl)-lipid IVA + holo-[acyl-carrier protein] <=> a dodecanoyl-[acp] + (KDO)2-lipid IVA  (intracellular)
   Genes: S58_RS14680 [S58_29950]
   KEGG R05146

8. CMP-3-deoxy-D-manno-oct-2-ulosonate:(KDO)-lipid IVA 3-deoxy-D-manno-oct-2-ulosonate transferase (MNXR3620_i), EC 2.4.99.13
   H(+) + CMP + (KDO)2-lipid IVA <=> (KDO)-lipid IVA + CMP-3-deoxy-D-manno-octulosonate  (intracellular)
   Genes: S58_RS30770 [S58_62830]
   KEGG R05074, R06285

9. CMP-3-deoxy-D-manno-oct-2-ulosonate:lipid IVA 3-deoxy-D-manno-oct-2-ulosonate transferase (MNXR3619_i), EC 2.4.99.12
   H(+) + (KDO)-lipid IVA + CMP <=> lipid IVA(4-) + CMP-3-deoxy-D-manno-octulosonate  (intracellular)
   Genes: S58_RS30770 [S58_62830]
   KEGG R04658

10. ATP:2,3,2',3'-tetrakis(3-hydroxytetradecanoyl)-D-glucosaminyl-beta-D-1,6-glucosaminyl-alpha-phosphate 4-O'-phosphotransferase (MNXR5010_i), EC 2.7.1.130
   H(+) + lipid IVA(4-) + ADP <=> lipid A disaccharide + ATP  (intracellular)
   Genes: lpxK [S58_62820]
   KEGG R04657

11. UDP-2,3-bis(3-hydroxytetradecanoyl)glucosamine:2,3-bis-(3-hydroxytetradecanoyl)-alpha-D-glucosaminyl-1-phosphate 2,3-bis(3-hydroxytetradecanoyl)-glucosaminyltransferase (MNXR55674_i), EC 2.4.1.182
   H(+) + lipid A disaccharide + UDP <=> UDP-2,3-bis(3-hydroxytetradecanoyl)-D-glucosamine(2-) + lipid X(2-)  (intracellular)
   Genes: lpxB [S58_34650]
   KEGG R04606

12. (3R)-3-hydroxymyristoyl-[acyl-carrier protein]:UDP-3-O-[(3R)-3-hydroxymyristoyl]-alpha-D-glucosamine N-acetyltransferase (MNXR36061_i), EC 2.3.1.191
   UDP-2,3-bis(3-hydroxytetradecanoyl)-D-glucosamine(2-) + holo-[acyl-carrier protein] <=> (3R)-3-Hydroxytetradecanoyl-[acyl-carrier protein] + UDP-3-O-[(3R)-3-hydroxytetradecanoyl]-D-glucosamine(1-)  (intracellular)
   Genes: lpxD [S58_19380] or lpxD [S58_34610]
   KEGG R04550

13. (R)-3-Hydroxytetradecanoly-[acyl-carrier-protein]:UDP-N-acetyl-glucosamine 3-O-(3-hydroxytetradecanoyl)transferase (MNXR36064_i), EC 2.3.1.129
   UDP-3-O-[(3R)-3-hydroxytetradecanoyl]-N-acetyl-alpha-D-glucosamine + holo-[acyl-carrier protein] <=> (3R)-3-Hydroxytetradecanoyl-[acyl-carrier protein] + UDP-N-acetyl-alpha-D-glucosamine(2-)  (intracellular)
   Genes: lpxA [S58_34630]
   KEGG R04567

14. UDP-3-O-[(3R)-3-hydroxymyristoyl]-N-acetylglucosamine amidohydrolase (MNXR56025_i), EC 3.5.1.108
   H2O + UDP-3-O-[(3R)-3-hydroxytetradecanoyl]-N-acetyl-alpha-D-glucosamine <=> UDP-3-O-[(3R)-3-hydroxytetradecanoyl]-D-glucosamine(1-) + acetate  (intracellular)
   Genes: lpxC [S58_19640]
   KEGG R04587

15. phosphoenolpyruvate:D-arabinose-5-phosphate C-(1-carboxyvinyl)transferase (phosphate-hydrolysing, 2-carboxy-2-oxoethyl-forming) (MNXR3176_i), EC 2.5.1.55, 4.1.2.16
   D-arabinose 5-phosphate + H2O + phosphoenolpyruvate <=> 8-phosphonato-3-deoxy-D-manno-oct-2-ulosonate(3-) + phosphate  (intracellular)
   Genes: kdsA [S58_35360]
   KEGG R03254

16. D-glycero-alpha-D-manno-heptose 1,7-bisphosphate 7-phosphohydrolase (MNXR9056_i), EC 3.1.3.83
   H2O + D-glycero-alpha-D-manno-heptose 1,7-bisphosphate <=> D-glycero-alpha-D-manno-heptose 1-phosphate + phosphate  (intracellular)
   Genes: S58_RS12180 [S58_24850]
   KEGG R09771

17. D-glycero-alpha-D-manno-heptose 7-phosphate aldose-ketose-isomerase (MNXR19003_i), EC 5.3.1.28
   sedoheptulose 7-phosphate(2-) <=> D-glycero-alpha-D-manno-heptose 7-phosphate  (intracellular)
   Genes: S58_RS12185 [S58_24860] or S58_RS12350 [S58_25190] or S58_RS21445 [S58_43820]
   KEGG R09769